One subsystem of EMBL GEMs Kurthia massiliensis JC30T, a genome-scale metabolic model of Kurthia massiliensis JC30T: 4 reactions and 3 genes.
The model file names no subsystems; reactions are grouped by the subsystem or pathway that their identifiers have in BiGG, VMH, KEGG or MetaCyc, so a group may be only a fragment of its pathway.

1. Nicotinamide ribonucleotide phosphohydrolase, EC 3.1.3.5
   H2O + NMN → Phosphate + N Ribosylnicotinamide C11H15N2O5  (cytosol)
   Genes: WP_010290125.1

2. Purine nucleoside phosphorylase, EC 2.4.2.1
   Phosphate + N Ribosylnicotinamide C11H15N2O5 ⇌ H+ + Nicotinamide + Alpha-D-Ribose 1-phosphate  (cytosol)
   Genes: WP_010285961.1 or WP_010287207.1

3. Nucleotide phosphatase, EC 2.4.2.1
   H+ + Nicotinate + Alpha-D-Ribose 1-phosphate → Phosphate + Nicotinate D-ribonucleoside  (cytosol)

4. Nicotinate D-ribonucleotide synthase (ATP), EC 2.7.1.173
   ATP + Nicotinate D-ribonucleoside → ADP + H+ + Nicotinate D-ribonucleotide  (cytosol)
   Genes: WP_010290125.1

Genes: WP_010290125.1, WP_010285961.1, WP_010287207.1

Subsystem: NAD Metabolism